L-valine biosynthesis in an organism or community that the file does not name
Subsystem of bin_086 (David-Lee86/min-com-choc), a genome-scale metabolic model of an organism or community that the file does not name. It holds 4 reactions and 2 genes.

1. (S)-2-acetolactate pyruvate-lyase (carboxylating)
   H+ + 2 pyruvate -> (S)-2-acetolactate + CO2  (cytosol)
   Genes: bin_086_contig1_288729_289628_-

2. (R)-2,3-Dihydroxy-3-methylbutanoate:NADP+ oxidoreductase (isomerizing)
   (S)-2-acetolactate + NADPH + H+ -> (2R)-2,3-dihydroxy-3-methylbutanoate + NADP+  (cytosol)

3. (R)-2,3-Dihydroxy-3-methylbutanoate hydro-lyase
   (2R)-2,3-dihydroxy-3-methylbutanoate -> 3-methyl-2-oxobutanoate + H2O  (cytosol)
   Genes: bin_086_contig8_307108_308901_+

4. L-Valine:2-oxoglutarate aminotransferase
   L-valine + 2-oxoglutarate <-> L-glutamate + 3-methyl-2-oxobutanoate  (cytosol)

Genes: bin_086_contig8_307108_308901_+, bin_086_contig1_288729_289628_-